Fatty acid oxidation in Streptococcus agalactiae GB00002
Subsystem of AGORA2 Streptococcus agalactiae GB00002, a genome-scale metabolic model of Streptococcus agalactiae GB00002, version 2.01. It holds 11 reactions and 11 genes.

reaction | equation | compartment | EC | gene rule | PMID
acetyl-CoA C-acyltransferase (butanoyl-CoA) (r) | Acetyl-CoA + Butanoyl-CoA <-> 3-Oxohexanoyl-CoA + CoA | cytosol | 2.3.1.16 | SAG0300_RS118515 or (WP_000796102.1 or SAG0300_RS118515) | -
acetyl-CoA C-acyltransferase (hexanoyl-CoA) (r) | Acetyl-CoA + Hexanoyl-CoA (n-C6:0CoA) <-> 3-Oxooctanoyl-CoA + CoA | cytosol | 2.3.1.16 | SAG0300_RS118515 | -
acetyl-CoA C-acyltransferase (octanoyl-CoA) (r) | Acetyl-CoA + Octanoyl-CoA (n-C8:0CoA) <-> 3-Oxodecanoyl-CoA + CoA | cytosol | 2.3.1.16 | SAG0300_RS118515 | -
acetyl-CoA C-acyltransferase (decanoyl-CoA) (r) | Acetyl-CoA + Decanoyl-CoA (n-C10:0CoA) <-> 3-Oxododecanoyl-CoA + CoA | cytosol | 2.3.1.16 | SAG0300_RS118515 | -
acetyl-CoA C-acyltransferase (dodecanoyl-CoA) (r) | Acetyl-CoA + Dodecanoyl-CoA (n-C12:0CoA) <-> 3-Oxotetradecanoyl-CoA + CoA | cytosol | 2.3.1.16 | SAG0300_RS118515 | -
acetyl-CoA C-acyltransferase (tetradecanoyl-CoA) (r) | Acetyl-CoA + Tetradecanoyl-CoA (n-C14:0CoA) <-> 3-oxopalmitoyl-CoA(4-) + CoA | cytosol | 2.3.1.16 | SAG0300_RS118515 | -
Acetyl Coenzyme A Acp Transacylase | acyl carrier protein + Acetyl-CoA <-> Acetyl-ACP + CoA | cytosol | 2.3.1.38 | SAG0300_RS117075 and (SAG0300_RS115735 or SAG0300_RS117050) | -
(3S)-3-Hydroxyacyl-CoA:NAD+ oxidoreductase | (S)-3-Hydroxyacyl-CoA + NAD+ <-> 3-Oxoacyl-CoA + H+ + NADH | cytosol | - | SAG0300_RS111265 | -
(S)-3-Hydroxybutanoyl-CoA:NADP+ oxidoreductase | 3-Hydroxybutanoyl-CoA + NADP+ <-> Acetoacetyl-CoA + 2 H+ + NADPH | cytosol | - | WP_000153119.1 or SAG0300_RS111265 | -
Malonyl Coenzyme A-Acp Transacylase | acyl carrier protein + Malonyl-CoA <-> CoA + Malonyl-[acyl-carrier protein] | cytosol | 2.3.1.85 | WP_001044784.1 or SAG0300_RS117060 | -
Palmitoyl-CoA:retinol O-acyltransferase | O2 + Palmitoyl-CoA (n-C16:0CoA) + All-trans-Retinol -> Retinyl Palmitate + CoA + H2O | cytosol | - | WP_032455489.1 or SAG0300_RS113825 | -